Streptomycin biosynthesis in Dorea formicigenerans ATCC 27755
Subsystem of . (ModelSEED/MicrobiomeNotebooks), a genome-scale metabolic model of Dorea formicigenerans ATCC 27755. It holds 5 reactions and 5 genes.
The model file names no subsystems; reactions are grouped by the subsystem or pathway that their identifiers have in BiGG, VMH, KEGG or MetaCyc, so a group may be only a fragment of its pathway.

1. dTTP:alpha-D-glucose-1-phosphate thymidylyltransferase, EC 2.7.7.24
   Glucose-1-phosphate + TTP => PPi + dTDPglucose  (cytosol)
   Genes: PEIHBN_05770

2. dTDPglucose 4,6-hydro-lyase, EC 4.2.1.46
   dTDPglucose => H2O + dTDP-4-oxo-6-deoxy-D-glucose  (cytosol)
   Genes: PEIHBN_05775

3. dTDP-4-dehydro-6-deoxy-D-glucose 3,5-epimerase, EC 5.1.3.13
   dTDP-4-oxo-6-deoxy-D-glucose <=> dTDP-4-oxo-L-rhamnose  (cytosol)
   Genes: PEIHBN_05785

4. dTDP-6-deoxy-L-mannose:NADP+ 4-oxidoreductase, EC 1.1.1.133
   NADP + dTDP-rhamnose <=> NADPH + H+ + dTDP-4-oxo-L-rhamnose  (cytosol)
   Genes: PEIHBN_05780

5. ATP:D-glucose 6-phosphotransferase, EC 2.7.1.1, 2.7.1.2
   ATP + D-Glucose <=> ADP + H+ + D-glucose-6-phosphate  (cytosol)
   Genes: PEIHBN_09370